P1_B8 (Mvgnu/glyclact): Alanine and Aspartate Metabolism
Organism: an organism or community that the file does not name
8 reactions and 14 genes.
The model file names no subsystems; reactions are grouped by the subsystem or pathway that their identifiers have in BiGG, VMH, KEGG or MetaCyc, so a group may be only a fragment of its pathway.

reaction | equation | compartment | EC | gene rule | PMID
Alanine racemase | L-Alanine ⇌ D-Alanine | cytosol | 5.1.1.1 | MOOJMJEB_02507 or MOOJMJEB_03863 or MOOJMJEB_06032 | -
L-alanine transaminase | 2-Oxoglutarate + L-Alanine ⇌ L-Glutamate + Pyruvate | cytosol | 2.6.1.2 | MOOJMJEB_04749 | -
Aspartate transaminase | 2-Oxoglutarate + L-Aspartate ⇌ L-Glutamate + Oxaloacetate | cytosol | 2.6.1.1 | MOOJMJEB_00576 or MOOJMJEB_01069 | -
L-asparaginase | L-Asparagine + H2O → L-Aspartate + Ammonium | periplasm | 3.5.1.1, 3.5.1.38, 3.5.5.4 | MOOJMJEB_05040 | -
L-asparaginase | L-Asparagine + H2O → L-Aspartate + Ammonium | cytosol | 3.5.1.1, 3.5.1.38, 3.5.5.4 | MOOJMJEB_02348 or MOOJMJEB_02421 or MOOJMJEB_03691 or MOOJMJEB_05040 | -
Asparagine synthase (glutamine-hydrolysing) | L-Aspartate + ATP + L-Glutamine + H2O → AMP + L-Asparagine + L-Glutamate + H+ + Diphosphate | cytosol | 6.3.5.4 | MOOJMJEB_01838 or MOOJMJEB_02348 | -
L-aspartate oxidase | L-Aspartate + H2O + O2 → Hydrogen peroxide + Ammonium + Oxaloacetate | cytosol | 1.4.3.16, 1.4.3.2 | MOOJMJEB_02117 | -
L-aspartase | L-Aspartate → Fumarate + Ammonium | cytosol | 4.3.1.1 | MOOJMJEB_03692 or MOOJMJEB_05414 | -